Arginine and proline metabolism in Burkholderia cenocepacia (strain AU 1054)
Subsystem of Path2Models BMID000000141218, a genome-scale metabolic model of Burkholderia cenocepacia (strain AU 1054). It holds 71 reactions and 161 genes.
The model assigns no subsystems; reactions are grouped by the KEGG pathway of their KEGG reaction, so a group may be only a fragment of its pathway. Arrows are two-way because the pipeline did not curate directions.

1. L-Glutamate:ammonia ligase (ADP-forming), EC 6.3.1.2
   H(+) + L-glutamine zwitterion + ADP + phosphate ⇌ NH4(+) + ATP + L-glutamate  (intracellular)
   Genes: Bcen_2380 or Bcen_3465 or Bcen_5549 or Bcen_5914 or Bcen_5928 or Bcen_3428 or MetaCyc_GHKX_3540_MONOMER or MetaCyc_GHKX_5626_MONOMER or MetaCyc_GHKX_5998_MONOMER or MetaCyc_GHKX_6013_MONOMER or MetaCyc_GHKX_2427_MONOMER

2. L-glutamate:NAD+ oxidoreductase (deaminating), EC 1.4.1.2, 1.4.1.3, 1.4.1.4
   H2O + NAD(+) + L-glutamate ⇌ H(+) + NADH(2-) + NH4(+) + 2-oxoglutarate  (intracellular)
   Genes: Bcen_3684 or Bcen_0185 or Bcen_1596 or Bcen_2704 or MetaCyc_GHKX_3759_MONOMER

3. L-Glutamate:NADP+ oxidoreductase (deaminating), EC 1.4.1.13, 1.4.1.2, 1.4.1.3, 1.4.1.4
   H2O + NADP(+) + L-glutamate ⇌ H(+) + NH4(+) + 2-oxoglutarate + NADPH  (intracellular)
   Genes: Bcen_0185 or Bcen_1596 or Bcen_2704 or Bcen_3684 or MetaCyc_GHKX_219_MONOMER or MetaCyc_GHKX_2760_MONOMER

4. N2-Acetyl-L-ornithine:2-oxoglutarate aminotransferase, EC 2.6.1.11
   2-oxoglutarate + N(2)-acetyl-L-ornithine zwitterion ⇌ 2-acetamido-5-oxopentanoate + L-glutamate  (intracellular)
   Genes: Bcen_0701 or Bcen_1880 or MetaCyc_GHKX_723_MONOMER or MetaCyc_GHKX_1925_MONOMER

5. N-acetyl-L-glutamate-5-semialdehyde:NADP+ 5-oxidoreductase (phosphrylating), EC 1.2.1.38
   H(+) + N-acetyl-L-gamma-glutamyl phosphate(3-) + NADPH ⇌ 2-acetamido-5-oxopentanoate + NADP(+) + phosphate  (intracellular)
   Genes: Bcen_2792 or Bcen_5150 or MetaCyc_GHKX_5227_MONOMER or MetaCyc_GHKX_2857_MONOMER

6. (S)-1-pyrroline-5-carboxylate:NADP+ oxidoreductase, EC 1.5.1.12
   2 H2O + (S)-1-pyrroline-5-carboxylate + NADP(+) ⇌ H(+) + NADPH + L-glutamate  (intracellular)
   Genes: Bcen_2942 or MetaCyc_GHKX_3011_MONOMER

7. L-Glutamine amidohydrolase, EC 1.4.1.13, 1.4.7.1, 3.5.1.2, 3.5.1.38, 4.3.3.6, 6.3.5.4, 6.3.5.5
   H2O + L-glutamine zwitterion ⇌ NH4(+) + L-glutamate  (intracellular)
   Genes: Bcen_3428 or Bcen_2380 or Bcen_3465 or Bcen_5549 or Bcen_5914 or Bcen_5928 or MetaCyc_GHKX_6411_MONOMER or MetaCyc_GHKX_3204_MONOMER or MetaCyc_GHKX_3503_MONOMER or MetaCyc_GHKX_3598_MONOMER or MetaCyc_GHKX_219_MONOMER or MetaCyc_GHKX_832_MONOMER or MetaCyc_GHKX_834_MONOMER or MetaCyc_GHKX_2760_MONOMER or MetaCyc_GHKX_2761_MONOMER

8. (S)-1-pyrroline-5-carboxylate:NAD+ oxidoreductase, EC 1.5.1.-, 1.5.1.12
   2 H2O + (S)-1-pyrroline-5-carboxylate + NAD(+) ⇌ H(+) + NADH(2-) + L-glutamate  (intracellular)
   Genes: Bcen_2942

9. acetyl-CoA:L-glutamate N-acetyltransferase, EC 2.1.4.1, 2.3.1.1
   H(+) + CoA + N-acetyl-L-glutamate(2-) ⇌ acetyl-CoA(4-) + L-glutamate  (intracellular)
   Genes: Bcen_0088 or Bcen_5921 or MetaCyc_GHKX_6006_MONOMER or MetaCyc_GHKX_92_MONOMER

10. acetyl-CoA:putrescine N-acetyltransferase, EC 2.3.1.57
   H(+) + N-acetylputrescinium + CoA ⇌ putrescine + acetyl-CoA(4-)  (intracellular)
   Genes: Bcen_2543

11. S-adenosylmethioninamine:putrescine 3-aminopropyltransferase, EC 2.5.1.16
   H(+) + spermidine(3+) + 5'-S-methyl-5'-thioadenosine ⇌ putrescine + S-adenosylmethioninaminium  (intracellular)
   Genes: Bcen_0154 or Bcen_1274 or Bcen_3473 or MetaCyc_GHKX_1768_MONOMER or MetaCyc_GHKX_3548_MONOMER or MetaCyc_GHKX_159_MONOMER

12. S-adenosyl-L-methionine carboxy-lyase [(5-deoxy-5-adenosyl)(3-aminopropyl)methylsulfonium-forming], EC 4.1.1.50
   H(+) + S-adenosyl-L-methionine ⇌ CO(2) + S-adenosylmethioninaminium  (intracellular)
   Genes: Bcen_3477 or MetaCyc_GHKX_3552_MONOMER

13. S-adenosylmethioninamine:spermidine 3-aminopropyltransferase, EC 2.5.1.16, 2.5.1.22
   H(+) + 5'-S-methyl-5'-thioadenosine + spermine(4+) ⇌ spermidine(3+) + S-adenosylmethioninaminium  (intracellular)
   Genes: Bcen_0154 or Bcen_1274 or Bcen_3473 or MetaCyc_GHKX_159_MONOMER

14. Urea amidohydrolase, EC 3.5.1.5
   2 H(+) + urea + H2O ⇌ CO(2) + 2 NH4(+)  (intracellular)
   Genes: Bcen_0421 or Bcen_0422 or Bcen_0423 or MetaCyc_GHKX_428_MONOMER or MetaCyc_GHKX_429_MONOMER or MetaCyc_GHKX_430_MONOMER

15. L-arginine carboxy-lyase (agmatine-forming), EC 4.1.1.19
   H(+) + L-argininium(1+) ⇌ CO(2) + agmatinium(2+)  (intracellular)
   Genes: Bcen_1821 or MetaCyc_GHKX_4430_MONOMER

16. Agmatine amidinohydrolase, EC 3.5.3.11
   H2O + agmatinium(2+) ⇌ urea + putrescine  (intracellular)
   Genes: Bcen_3083 or Bcen_3696 or MetaCyc_GHKX_3157_MONOMER or MetaCyc_GHKX_3771_MONOMER

17. L-ornithine carboxy-lyase (putrescine-forming), EC 4.1.1.17
   H(+) + L-ornithinium(1+) ⇌ putrescine + CO(2)  (intracellular)
   Genes: Bcen_4358 or MetaCyc_GHKX_4432_MONOMER

18. N2-succinyl-L-arginine iminohydrolase (decarboxylating), EC 2.6.1.69, 3.5.3.23
   2 H(+) + N(2)-(3-carboxylatopropionyl)-L-arginine(1-) + 2 H2O ⇌ N(2)-succinyl-L-ornithinate(1-) + CO(2) + 2 NH4(+)  (intracellular)
   Genes: Bcen_0705 or MetaCyc_GHKX_727_MONOMER

19. urea-1-carboxylate amidohydrolase, EC 3.5.1.54
   3 H(+) + urea-1-carboxylate + H2O ⇌ 2 CO(2) + 2 NH4(+)  (intracellular)
   Genes: MetaCyc_GHKX_5635_MONOMER or MetaCyc_GHKX_2471_MONOMER

20. Carbon-dioxide:ammonia ligase (ADP-forming,carbamate-phosphorylating), EC 6.3.4.16
   3 H(+) + carbamoyl phosphate(2-) + 2 ADP + phosphate ⇌ CO(2) + NH4(+) + H2O + 2 ATP  (intracellular)
   Genes: MetaCyc_GHKX_3204_MONOMER

21. ATP:carbamate phosphotransferase, EC 2.7.2.2
   2 H(+) + carbamoyl phosphate(2-) + ADP ⇌ CO(2) + NH4(+) + ATP  (intracellular)

22. 4-Guanidinobutanamide amidohydrolase, EC 3.5.1.4
   H2O + 4-guanidiniumylbutanamide(1+) ⇌ 4-guanidinobutanoic acid zwitterion + NH4(+)  (intracellular)
   Genes: Bcen_0543 or Bcen_2832 or Bcen_3678 or Bcen_3739 or Bcen_4079 or Bcen_4892 or MetaCyc_GHKX_2898_MONOMER or MetaCyc_GHKX_3753_MONOMER or MetaCyc_GHKX_3814_MONOMER or MetaCyc_GHKX_4154_MONOMER or MetaCyc_GHKX_4969_MONOMER or MetaCyc_GHKX_558_MONOMER

23. R07415, EC 1.4.3.-
   gamma-L-glutamylputrescinium(1+) + H2O + dioxygen ⇌ gamma-glutamyl-gamma-aminobutyraldehyde + NH4(+) + hydrogen peroxide  (intracellular)
   Genes: Bcen_3463

24. R07417, EC 1.2.1.-
   H(+) + H(+) + NADH(2-) + 4-(L-gamma-glutamylamino)butanoate ⇌ gamma-glutamyl-gamma-aminobutyraldehyde + H2O + NAD(+)  (intracellular)
   Genes: Bcen_2376

25. R07418, EC 1.2.1.-
   2 H(+) + 4-(L-gamma-glutamylamino)butanoate + NADPH ⇌ gamma-glutamyl-gamma-aminobutyraldehyde + H2O + NADP(+)  (intracellular)
   Genes: Bcen_2376

26. L-Proline:NADP+ 5-oxidoreductase, EC 1.5.1.2
   2 H(+) + (S)-1-pyrroline-5-carboxylate + NADPH ⇌ L-proline + NADP(+)  (intracellular)
   Genes: Bcen_0246 or Bcen_2942 or MetaCyc_GHKX_252_MONOMER

27. trans-4-Hydroxy-L-proline:NADP+ 5-oxidoreductase, EC 1.5.1.12, 1.5.1.2
   H(+) + H(+) + NADPH + 1-pyrroline-3-hydroxy-5-carboxylate ⇌ NADP(+) + trans-4-hydroxy-L-proline zwitterion  (intracellular)
   Genes: Bcen_0246

28. trans-4-Hydroxy-L-proline:NAD+ 5-oxidoreductase, EC 1.5.1.12, 1.5.1.2
   H(+) + H(+) + NADH(2-) + 1-pyrroline-3-hydroxy-5-carboxylate ⇌ NAD(+) + trans-4-hydroxy-L-proline zwitterion  (intracellular)
   Genes: Bcen_0246

29. trans-4-Hydroxy-L-proline 2-epimerase, EC 5.1.1.8
   cis-4-hydroxy-D-proline zwitterion ⇌ trans-4-hydroxy-L-proline zwitterion  (intracellular)
   Genes: Bcen_4226 or MetaCyc_GHKX_4300_MONOMER

30. trans-4-Hydroxy-L-proline:(acceptor) oxidoreductase, EC 1.5.-.-, 1.5.1.12, 1.5.99.8
   H(+) + FADH2 + 1-pyrroline-3-hydroxy-5-carboxylate ⇌ trans-4-hydroxy-L-proline zwitterion + FAD  (intracellular)
   Genes: Bcen_0246

31. L-Proline:NAD+ 5-oxidoreductase, EC 1.5.1.2, 1.5.99.8
   H(+) + H(+) + NADH(2-) + (S)-1-pyrroline-5-carboxylate ⇌ L-proline + NAD(+)  (intracellular)
   Genes: Bcen_0246 or Bcen_2942

32. L-1-Pyrroline-3-hydroxy-5-carboxylate:NAD+ oxidoreductase, EC 1.5.1.-, 1.5.1.12
   2 H2O + NAD(+) + 1-pyrroline-3-hydroxy-5-carboxylate ⇌ H(+) + NADH(2-) + 4-hydroxy-L-glutamate(1-)  (intracellular)
   Genes: Bcen_2942 or MetaCyc_GHKX_3011_MONOMER

33. L-1-Pyrroline-3-hydroxy-5-carboxylate:NADP+ oxidoreductase, EC 1.5.1.12
   2 H2O + NADP(+) + 1-pyrroline-3-hydroxy-5-carboxylate ⇌ H(+) + 4-hydroxy-L-glutamate(1-) + NADPH  (intracellular)
   Genes: Bcen_2942

34. L-erythro-4-Hydroxyglutamate:NAD+ oxidoreductase, EC 1.5.1.12, 1.5.99.8
   H2O + L-4-hydroxyglutamate semialdehyde + NAD(+) ⇌ 2 H(+) + NADH(2-) + 4-hydroxy-L-glutamate(1-)  (intracellular)
   Genes: Bcen_2942

35. D-Aspartate:2-oxoglutarate aminotransferase, EC 2.6.1.21
   4-hydroxy-L-glutamate(1-) + oxaloacetate ⇌ D-4-hydroxy-2-oxoglutarate + D-aspartate(1-)  (intracellular)
   Genes: Bcen_2277

36. D-4-Hydroxy-2-oxoglutarate glyoxylate-lyase, EC 4.1.1.3, 4.1.2.14, 4.1.3.16
   pyruvate + glyoxylate ⇌ D-4-hydroxy-2-oxoglutarate  (intracellular)
   Genes: Bcen_0178

37. L-erythro-4-hydroxyglutamate:2-oxoglutarate aminotransferase, EC 2.6.1.1, 2.6.1.23
   2-oxoglutarate + 4-hydroxy-L-glutamate(1-) ⇌ L-glutamate + D-4-hydroxy-2-oxoglutarate  (intracellular)
   Genes: Bcen_2277

38. N2-Acetyl-L-ornithine:L-glutamate N-acetyltransferase, EC 2.3.1.35
   L-ornithinium(1+) + N-acetyl-L-glutamate(2-) ⇌ N(2)-acetyl-L-ornithine zwitterion + L-glutamate  (intracellular)
   Genes: Bcen_0088 or Bcen_6134 or MetaCyc_GHKX_92_MONOMER

39. N2-Acetyl-L-ornithine amidohydrolase, EC 3.5.1.14, 3.5.1.16
   H2O + N(2)-acetyl-L-ornithine zwitterion ⇌ L-ornithinium(1+) + acetate  (intracellular)
   Genes: Bcen_6134 or Bcen_0088 or MetaCyc_GHKX_6228_MONOMER

40. L-ornithine ammonia-lyase (cyclizing; L-proline-forming), EC 4.3.1.12
   L-ornithinium(1+) ⇌ L-proline + NH4(+)  (intracellular)
   Genes: Bcen_0365 or Bcen_4010 or Bcen_5804 or MetaCyc_GHKX_5882_MONOMER or MetaCyc_GHKX_4085_MONOMER

41. N-Acetylputrescine:oxygen oxidoreductase(deaminating)(flavin-containing), EC 1.4.3.4
   H(+) + NH4(+) + 4-acetamidobutanal + hydrogen peroxide ⇌ H(+) + N-acetylputrescinium + H2O + dioxygen  (intracellular)
   Genes: Bcen_5037 or Bcen_5048 or MetaCyc_GHKX_5114_MONOMER or MetaCyc_GHKX_5125_MONOMER

42. N-Acetylputrescine acetylhydrolase, EC 3.5.1.62
   putrescine + acetate ⇌ N-acetylputrescinium + H2O  (intracellular)
   Genes: Bcen_2543

43. N-(omega)-Hydroxyarginine,NADPH:oxygen oxidoreductase (nitric-oxide-forming), EC 1.14.13.165, 1.14.13.39
   H(+) + 2 H2O + 2 L-citrulline zwitterion + 2 nitric oxide + NADP(+) ⇌ 2 H(+) + 2 N(omega)-hydroxyarginine + 2 dioxygen + NADPH  (intracellular)
   Genes: MetaCyc_GHKX_5771_MONOMER or MetaCyc_GHKX_5900_MONOMER or MetaCyc_GHKX_998_MONOMER or MetaCyc_GHKX_2856_MONOMER

44. L-Arginine,NADPH:oxygen oxidoreductase (N-(omega)-hydroxyarginine-forming), EC 1.14.13.165, 1.14.13.39
   H(+) + dioxygen + NADPH + L-argininium(1+) ⇌ H(+) + N(omega)-hydroxyarginine + H2O + NADP(+)  (intracellular)
   Genes: MetaCyc_GHKX_5771_MONOMER or MetaCyc_GHKX_5900_MONOMER or MetaCyc_GHKX_998_MONOMER or MetaCyc_GHKX_2856_MONOMER

45. L-glutamate-5-semialdehyde:NADP+ 5-oxidoreductase (phosphorylating), EC 1.2.1.41
   H(+) + L-gamma-glutamyl phosphate(2-) + NADPH ⇌ L-glutamic 5-semialdehyde zwitterion + NADP(+) + phosphate  (intracellular)
   Genes: Bcen_0174 or MetaCyc_GHKX_179_MONOMER

46. L-Glutamate 5-semialdehyde:NAD+ oxidoreductase, EC 1.5.1.12
   H2O + L-glutamic 5-semialdehyde zwitterion + NAD(+) ⇌ 2 H(+) + NADH(2-) + L-glutamate  (intracellular)
   Genes: Bcen_2942

47. N-succinyl-L-glutamate amidohydrolase, EC 3.5.1.96
   succinate(2-) + L-glutamate ⇌ N-(3-carboxylatopropanoyl)-L-glutamate(3-) + H2O  (intracellular)
   Genes: Bcen_0706 or MetaCyc_GHKX_5880_MONOMER or MetaCyc_GHKX_3065_MONOMER or MetaCyc_GHKX_4016_MONOMER or MetaCyc_GHKX_5514_MONOMER or MetaCyc_GHKX_728_MONOMER

48. N-succinyl-L-glutamate 5-semialdehyde:NAD+ oxidoreductase, EC 1.2.1.71
   2 H(+) + NADH(2-) + N-(3-carboxylatopropanoyl)-L-glutamate(3-) ⇌ N-succinyl-L-glutamic 5-semialdehyde(2-) + H2O + NAD(+)  (intracellular)
   Genes: Bcen_0704 or MetaCyc_GHKX_5755_MONOMER or MetaCyc_GHKX_5808_MONOMER or MetaCyc_GHKX_6419_MONOMER or MetaCyc_GHKX_6534_MONOMER or MetaCyc_GHKX_6577_MONOMER or MetaCyc_GHKX_6583_MONOMER or MetaCyc_GHKX_3114_MONOMER or MetaCyc_GHKX_3141_MONOMER or MetaCyc_GHKX_3171_MONOMER or MetaCyc_GHKX_4303_MONOMER or MetaCyc_GHKX_4655_MONOMER or MetaCyc_GHKX_5301_MONOMER or MetaCyc_GHKX_726_MONOMER or MetaCyc_GHKX_2016_MONOMER or MetaCyc_GHKX_2505_MONOMER or MetaCyc_GHKX_2577_MONOMER

49. 4-aminobutanal:NAD+ 1-oxidoreductase, EC 1.2.1.-, 1.2.1.19, 1.2.1.3
   H2O + 4-ammoniobutanal + NAD(+) ⇌ 2 H(+) + NADH(2-) + 4-aminobutanoate  (intracellular)
   Genes: Bcen_1806 or Bcen_2528 or Bcen_2921 or Bcen_3097 or Bcen_4580 or Bcen_5539

50. 4-Aminobutyraldehyde:NAD+ oxidoreductase, EC 1.2.1.3
   H2O + 4-ammoniobutanal + NADP(+) ⇌ 2 H(+) + 4-aminobutanoate + NADPH  (intracellular)
   Genes: Bcen_1806 or Bcen_2528 or Bcen_2921 or Bcen_3097 or Bcen_4580 or Bcen_5539

51. N4-Acetylaminobutanal:NAD+ oxidoreductase, EC 1.2.1.3
   2 H(+) + NADH(2-) + 4-acetamidobutanoate ⇌ 4-acetamidobutanal + H2O + NAD(+)  (intracellular)
   Genes: Bcen_1806 or Bcen_2528 or Bcen_2921 or Bcen_3097 or Bcen_4580 or Bcen_5539 or MetaCyc_GHKX_5755_MONOMER or MetaCyc_GHKX_5808_MONOMER or MetaCyc_GHKX_6419_MONOMER or MetaCyc_GHKX_6534_MONOMER or MetaCyc_GHKX_6577_MONOMER or MetaCyc_GHKX_6583_MONOMER or MetaCyc_GHKX_3114_MONOMER or MetaCyc_GHKX_3141_MONOMER or MetaCyc_GHKX_3171_MONOMER or MetaCyc_GHKX_4303_MONOMER or MetaCyc_GHKX_4655_MONOMER or MetaCyc_GHKX_5301_MONOMER or MetaCyc_GHKX_2016_MONOMER or MetaCyc_GHKX_2505_MONOMER or MetaCyc_GHKX_2577_MONOMER or MetaCyc_GHKX_5616_MONOMER or MetaCyc_GHKX_3385_MONOMER or MetaCyc_GHKX_1849_MONOMER or MetaCyc_GHKX_2423_MONOMER or MetaCyc_GHKX_2990_MONOMER

52. N2-succinyl-L-ornithine:2-oxoglutarate 5-aminotransferase, EC 2.6.1.81
   N(2)-succinyl-L-ornithinate(1-) + 2-oxoglutarate ⇌ N-succinyl-L-glutamic 5-semialdehyde(2-) + L-glutamate  (intracellular)
   Genes: MetaCyc_GHKX_723_MONOMER

53. ATP:L-glutamate 5-phosphotransferase, EC 2.7.2.11
   ATP + L-glutamate ⇌ L-gamma-glutamyl phosphate(2-) + ADP  (intracellular)
   Genes: Bcen_0102 or MetaCyc_GHKX_107_MONOMER

54. R03314
   H(+) + H2O + (S)-1-pyrroline-5-carboxylate ⇌ L-glutamic 5-semialdehyde zwitterion  (intracellular)

55. N2-(D-1,3-dicarboxypropyl)-L-arginine:NADP+ oxidoreductase (L-arginine-forming), EC 1.5.1.19
   H2O + D-nopalinate(1-) + NADP(+) ⇌ H(+) + 2-oxoglutarate + NADPH + L-argininium(1+)  (intracellular)
   Genes: MetaCyc_GHKX_4813_MONOMER

56. 2-(Nomega-L-arginino)succinate arginine-lyase (fumarate-forming), EC 4.3.2.1
   L-argininium(1+) + fumarate(2-) ⇌ (N(omega)-L-arginino)succinate(1-)  (intracellular)
   Genes: Bcen_1818 or MetaCyc_GHKX_1861_MONOMER

57. L-Citrulline:L-aspartate ligase (AMP-forming), EC 6.3.4.5
   H(+) + diphosphate(3-) + AMP + (N(omega)-L-arginino)succinate(1-) ⇌ L-citrulline zwitterion + ATP + L-aspartate(1-)  (intracellular)
   Genes: Bcen_4651 or MetaCyc_GHKX_4726_MONOMER

58. N-acetyl-L-citrulline amidohydrolase, EC 3.5.1.16, 3.5.1.-
   H2O + N-acetyl-L-citrullinate ⇌ L-citrulline zwitterion + acetate  (intracellular)
   Genes: Bcen_6134 or MetaCyc_GHKX_6228_MONOMER

59. Carbamoyl-phosphate:L-ornithine carbamoyltransferase, EC 2.1.3.3
   H(+) + L-citrulline zwitterion + phosphate ⇌ L-ornithinium(1+) + carbamoyl phosphate(2-)  (intracellular)
   Genes: MetaCyc_GHKX_1986_MONOMER or MetaCyc_GHKX_1987_MONOMER

60. L-Arginine,NADPH:oxygen oxidoreductase (nitric-oxide-forming), EC 1.14.13.165, 1.14.13.39
   4 H2O + 2 L-citrulline zwitterion + 2 nitric oxide + 3 NADP(+) ⇌ H(+) + 4 dioxygen + 3 NADPH + 2 L-argininium(1+)  (intracellular)
   Genes: MetaCyc_GHKX_5771_MONOMER or MetaCyc_GHKX_5900_MONOMER or MetaCyc_GHKX_998_MONOMER or MetaCyc_GHKX_2856_MONOMER

61. succinyl-CoA:L-arginine N2-succinyltransferase, EC 2.3.1.109
   H(+) + CoA + N(2)-(3-carboxylatopropionyl)-L-arginine(1-) ⇌ L-argininium(1+) + succinyl-CoA(5-)  (intracellular)
   Genes: Bcen_0702 or Bcen_0703

62. Creatinine iminohydrolase, EC 3.5.4.1, 3.5.4.21
   H(+) + creatinine + H2O ⇌ NH4(+) + N-methylhydantoin  (intracellular)
   Genes: Bcen_4038 or Bcen_5235 or Bcen_5236

63. 1-Pyrroline-4-hydroxy-2-carboxylate aminohydrolase (decyclizing), EC 3.5.4.22
   H(+) + 4-hydroxy-1-pyrroline-2-carboxylate + H2O ⇌ NH4(+) + 2,5-dioxopentanoate  (intracellular)

64. L-proline:(acceptor) oxidoreductase, EC 1.5.99.8
   H(+) + AH2 + (S)-1-pyrroline-5-carboxylate ⇌ L-proline + an oxidized electron acceptor  (intracellular)
   Genes: Bcen_2942 or Bcen_0246

65. R00135, EC 3.4.11.5
   H2O + a peptide ⇌ L-proline + a peptide  (intracellular)
   Genes: Bcen_3244 or Bcen_4251

66. proline racemase, EC 5.1.1.4
   D-proline zwitterion ⇌ L-proline  (intracellular)
   Genes: Bcen_4007 or MetaCyc_GHKX_4082_MONOMER

67. putrescine:pyruvate aminotransferase, EC 2.6.1.-
   putrescine + pyruvate ⇌ L-alanine zwitterion + 4-ammoniobutanal  (intracellular)
   Genes: Bcen_2381

68. Urea:carbon-dioxide ligase (ADP-forming), EC 6.3.4.6
   H(+) + urea-1-carboxylate + ADP + phosphate ⇌ urea + ATP + bicarbonate  (intracellular)
   Genes: Bcen_5558

69. Creatine amidinohydrolase, EC 3.5.3.3
   H2O + creatine zwitterion ⇌ urea + sarcosine  (intracellular)

70. ATP:N-acetyl-L-glutamate 5-phosphotransferase, EC 2.7.2.8
   ATP + N-acetyl-L-glutamate(2-) ⇌ N-acetyl-L-gamma-glutamyl phosphate(3-) + ADP  (intracellular)
   Genes: Bcen_2482 or MetaCyc_GHKX_2529_MONOMER

71. Creatinine amidohydrolase, EC 3.5.2.10
   creatinine + H2O ⇌ creatine zwitterion  (intracellular)
   Genes: Bcen_4910 or MetaCyc_GHKX_4987_MONOMER

Genes: Bcen_0421, Bcen_0422, Bcen_0423, MetaCyc_GHKX_428_MONOMER, MetaCyc_GHKX_429_MONOMER, MetaCyc_GHKX_430_MONOMER, Bcen_4651, MetaCyc_GHKX_4726_MONOMER, Bcen_1818, MetaCyc_GHKX_1861_MONOMER, Bcen_3684, Bcen_0185, Bcen_1596, Bcen_2704, MetaCyc_GHKX_3759_MONOMER, MetaCyc_GHKX_219_MONOMER, MetaCyc_GHKX_2760_MONOMER, Bcen_2380, Bcen_3465, Bcen_5549, Bcen_5914, Bcen_5928, Bcen_3428, MetaCyc_GHKX_3540_MONOMER, MetaCyc_GHKX_5626_MONOMER, MetaCyc_GHKX_5998_MONOMER, MetaCyc_GHKX_6013_MONOMER, MetaCyc_GHKX_2427_MONOMER, MetaCyc_GHKX_6411_MONOMER, MetaCyc_GHKX_3204_MONOMER, MetaCyc_GHKX_3503_MONOMER, MetaCyc_GHKX_3598_MONOMER, MetaCyc_GHKX_832_MONOMER, MetaCyc_GHKX_834_MONOMER, MetaCyc_GHKX_2761_MONOMER, Bcen_2942, MetaCyc_GHKX_3011_MONOMER, Bcen_0154, Bcen_1274, Bcen_3473, MetaCyc_GHKX_1768_MONOMER, MetaCyc_GHKX_3548_MONOMER, MetaCyc_GHKX_159_MONOMER, Bcen_3477, MetaCyc_GHKX_3552_MONOMER, Bcen_0088, Bcen_5921, MetaCyc_GHKX_6006_MONOMER, MetaCyc_GHKX_92_MONOMER, Bcen_2482, MetaCyc_GHKX_2529_MONOMER, Bcen_2792, Bcen_5150, MetaCyc_GHKX_5227_MONOMER, MetaCyc_GHKX_2857_MONOMER, Bcen_0701, Bcen_1880, MetaCyc_GHKX_723_MONOMER, MetaCyc_GHKX_1925_MONOMER, Bcen_6134, MetaCyc_GHKX_6228_MONOMER, Bcen_0246, MetaCyc_GHKX_252_MONOMER, Bcen_3244, Bcen_4251, Bcen_4007, MetaCyc_GHKX_4082_MONOMER, Bcen_2277, Bcen_0178, Bcen_0543, Bcen_2832, Bcen_3678, Bcen_3739, Bcen_4079, Bcen_4892, MetaCyc_GHKX_2898_MONOMER, MetaCyc_GHKX_3753_MONOMER, MetaCyc_GHKX_3814_MONOMER, MetaCyc_GHKX_4154_MONOMER, MetaCyc_GHKX_4969_MONOMER, MetaCyc_GHKX_558_MONOMER, Bcen_1821, MetaCyc_GHKX_4430_MONOMER, Bcen_3083, Bcen_3696, MetaCyc_GHKX_3157_MONOMER, MetaCyc_GHKX_3771_MONOMER, Bcen_0702, Bcen_0703, Bcen_0705, MetaCyc_GHKX_727_MONOMER, Bcen_0704, MetaCyc_GHKX_5755_MONOMER, MetaCyc_GHKX_5808_MONOMER, MetaCyc_GHKX_6419_MONOMER, MetaCyc_GHKX_6534_MONOMER, MetaCyc_GHKX_6577_MONOMER, MetaCyc_GHKX_6583_MONOMER, MetaCyc_GHKX_3114_MONOMER, MetaCyc_GHKX_3141_MONOMER, MetaCyc_GHKX_3171_MONOMER, MetaCyc_GHKX_4303_MONOMER, MetaCyc_GHKX_4655_MONOMER, MetaCyc_GHKX_5301_MONOMER, MetaCyc_GHKX_726_MONOMER, MetaCyc_GHKX_2016_MONOMER, MetaCyc_GHKX_2505_MONOMER, MetaCyc_GHKX_2577_MONOMER, Bcen_0706, MetaCyc_GHKX_5880_MONOMER, MetaCyc_GHKX_3065_MONOMER, MetaCyc_GHKX_4016_MONOMER, MetaCyc_GHKX_5514_MONOMER, MetaCyc_GHKX_728_MONOMER, Bcen_4358, MetaCyc_GHKX_4432_MONOMER, Bcen_0102, MetaCyc_GHKX_107_MONOMER, Bcen_0174, MetaCyc_GHKX_179_MONOMER, Bcen_3463, Bcen_2376, Bcen_2381, Bcen_1806, Bcen_2528, Bcen_2921, Bcen_3097, Bcen_4580, Bcen_5539, Bcen_2543, Bcen_5037, Bcen_5048, MetaCyc_GHKX_5114_MONOMER, MetaCyc_GHKX_5125_MONOMER, MetaCyc_GHKX_5616_MONOMER, MetaCyc_GHKX_3385_MONOMER, MetaCyc_GHKX_1849_MONOMER, MetaCyc_GHKX_2423_MONOMER, MetaCyc_GHKX_2990_MONOMER, Bcen_5558, Bcen_0365, Bcen_4010, Bcen_5804, MetaCyc_GHKX_5882_MONOMER, MetaCyc_GHKX_4085_MONOMER, Bcen_4910, MetaCyc_GHKX_4987_MONOMER, Bcen_4226, MetaCyc_GHKX_4300_MONOMER, Bcen_4038, Bcen_5235, Bcen_5236, MetaCyc_GHKX_5635_MONOMER, MetaCyc_GHKX_2471_MONOMER, MetaCyc_GHKX_1986_MONOMER, MetaCyc_GHKX_1987_MONOMER, MetaCyc_GHKX_4813_MONOMER, MetaCyc_GHKX_5771_MONOMER, MetaCyc_GHKX_5900_MONOMER, MetaCyc_GHKX_998_MONOMER, MetaCyc_GHKX_2856_MONOMER